Tryptophan metabolism in Actinomyces dentalis DSM 19115
Subsystem of 1120941.3 (emmamglass/ProbioticsAndWomensHealth), a genome-scale metabolic model of Actinomyces dentalis DSM 19115. It holds 3 reactions and 5 genes.
The model file names no subsystems; reactions are grouped by the subsystem or pathway that their identifiers have in BiGG, VMH, KEGG or MetaCyc, so a group may be only a fragment of its pathway.
The model names genes by KEGG entries, such as acq:AM609_09600. These are probably homologs, not this organism's own genes.

reaction | equation | compartment | EC | gene rule | PMID
rxn33618_c: 2-Oxoadipate Dehydrogenase Complex | 2-Oxoadipate + NAD + CoA <=> Glutaryl-CoA + NADH + CO2 | cytosol | 1.2.4.2, 1.8.1.4, 2.3.1.61 | acq:AM609_09600 | -
rxn38702_c: Indole Acetamide Hydrolase | Indole-3-acetamide + H2O => Indoleacetate + NH3 | cytosol | 3.5.1.4 | lagg:B0E33_10030 or vei:Veis_0353 or acq:AM609_11145 | -
rxn02743_c: 2-Aminomuconate Aminohydrolase | o-Aminomuconate + H2O => 4-Oxalocrotonate + NH3 | cytosol | 3.5.99.5 | pmex:H4W19_03330 | -

Genes: acq:AM609_09600, lagg:B0E33_10030, vei:Veis_0353, acq:AM609_11145, pmex:H4W19_03330